Cardiolipin Biosynthesis CL(14:0/19:0/20:0/25:0) (PW203191)

Organism: Homo sapiens
Category: Metabolic

Summary
Cardiolipin (CL) is an important component of the inner mitochondrial membrane where it constitutes about 20% of the total lipid composition. It is essential for the optimal function of numerous enzymes that are involved in mitochondrial energy metabolism (Wikipedia). Cardiolipin biosynthesis occurs mainly in the mitochondria, but there also exists an alternative synthesis route for CDP-diacylglycerol that takes place in the endoplasmic reticulum. This second route may supplement this pathway. All membrane-localized enzymes are coloured dark green in the image. First, dihydroxyacetone phosphate (or glycerone phosphate) from glycolysis is used by the cytosolic enzyme glycerol-3-phosphate dehydrogenase [NAD(+)] to synthesize sn-glycerol 3-phosphate. Second, the mitochondrial outer membrane enzyme glycerol-3-phosphate acyltransferase esterifies an acyl-group to the sn-1 position of sn-glycerol 3-phosphate to form 1-acyl-sn-glycerol 3-phosphate (lysophosphatidic acid or LPA). Third, the enzyme 1-acyl-sn-glycerol-3-phosphate acyltransferase converts LPA into phosphatidic acid (PA or 1,2-diacyl-sn-glycerol 3-phosphate) by esterifying an acyl-group to the sn-2 position of the glycerol backbone. PA is then transferred to the inner mitochondrial membrane to continue cardiolipin synthesis. Fourth, magnesium-dependent phosphatidate cytidylyltransferase catalyzes the conversion of PA into CDP-diacylglycerol. Fifth, CDP-diacylglycerol--glycerol-3-phosphate 3-phosphatidyltransferase synthesizes phosphatidylglycerophosphate (PGP). Sixth, phosphatidylglycerophosphatase and protein-tyrosine phosphatase dephosphorylates PGP to form phosphatidylglycerol (PG). Last, cardiolipin synthase catalyzes the synthesis of cardiolipin by transferring a phosphatidyl group from a second CDP-diacylglycerol to PG. It requires a divalent metal cation cofactor.

Reactions among these elements
1. Dihydroxyacetone phosphate + NADH => Glycerol 3-phosphate + NAD; catalyst: Glycerol-3-phosphate dehydrogenase [NAD(+)], cytoplasmic (GPD1)
2. Tetradecanoyl-CoA  + Glycerol 3-phosphate => Coenzyme A + LysoPA(14:0/0:0); catalyst: Glycerol-3-phosphate acyltransferase (GPAM), glycerol-3-phosphate acyltransferase

Proteins
Glycerol-3-phosphate dehydrogenase [NAD(+)], cytoplasmic (GPD1, P21695); 1-Acyl-sn-glycerol-3-phosphate acyltransferase epsilon (AGPAT5, Q9NUQ2); Phosphatidate cytidylyltransferase 2 (CDS2, O95674); CDP-diacylglycerol--glycerol-3-phosphate 3-phosphatidyltransferase, mitochondrial (PGS1, Q32NB8); Phosphatidylglycerophosphatase and protein-tyrosine phosphatase 1 (PTPMT1, Q8WUK0); Cardiolipin synthase (CRLS1, Q9UJA2); Glycerol-3-phosphate acyltransferase

Genes in the diagram
GPAM

Metabolites
CDP-DG(20:0/25:0); Coenzyme A; Cytidine monophosphate; Cytidine triphosphate; Dihydroxyacetone phosphate; Glycerol 3-phosphate; Hydrogen Ion; LysoPA(14:0/0:0); NAD; NADH; Nonadecanoyl-CoA; PG(16:0/16:0); PGP(14:0/19:0); Phosphate; Pyrophosphate; Tetradecanoyl-CoA ; Water

References
PMID 16678169, PMID 21173190, PMID 22409430, PMID 18238778